Cardiolipin Biosynthesis CL(i-12:0/16:0/i-16:0/23:0) (SMP0235296)

Organism: Homo sapiens
Category: Metabolite Pathway / Metabolic

Reactions among these elements:
1. Dihydroxyacetone phosphate + NADH => Glycerol 3-phosphate + NAD; enzyme: Glycerol-3-phosphate dehydrogenase [NAD(+)], cytoplasmic (GPD1)
2. Isododecanoyl-CoA + Glycerol 3-phosphate => Coenzyme A + LysoPA(i-12:0/0:0); enzyme: Glycerol-3-phosphate acyltransferase (GPAM)

Proteins:
Glycerol-3-phosphate dehydrogenase [NAD(+)], cytoplasmic (GPD1, P21695); 1-Acyl-sn-glycerol-3-phosphate acyltransferase epsilon (AGPAT5, Q9NUQ2); Phosphatidate cytidylyltransferase 2 (CDS2, O95674); CDP-diacylglycerol--glycerol-3-phosphate 3-phosphatidyltransferase, mitochondrial (PGS1, Q32NB8); Phosphatidylglycerophosphatase and protein-tyrosine phosphatase 1 (PTPMT1, Q8WUK0); Cardiolipin synthase (CRLS1, Q9UJA2); Glycerol-3-phosphate acyltransferase

Genes in the diagram:
GPAM

Metabolites:
Coenzyme A; Cytidine monophosphate; Cytidine triphosphate; Dihydroxyacetone phosphate; Glycerol 3-phosphate; Hydrogen Ion; Isododecanoyl-CoA; LysoPA(i-12:0/0:0); NAD; NADH; PG(16:0/16:0); Phosphate; Pyrophosphate; Water

Description:
Cardiolipin (CL) is an important component of the inner mitochondrial membrane where it constitutes about 20% of the total lipid composition. It is essential for the optimal function of numerous enzymes that are involved in mitochondrial energy metabolism (Wikipedia). Cardiolipin biosynthesis occurs mainly in the mitochondria, but there also exists an alternative synthesis route for CDP-diacylglycerol that takes place in the endoplasmic reticulum. This second route may supplement this pathway. All membrane-localized enzymes are coloured dark green in the image. First, dihydroxyacetone phosphate (or glycerone phosphate) from glycolysis is used by the cytosolic enzyme glycerol-3-phosphate dehydrogenase [NAD(+)] to synthesize sn-glycerol 3-phosphate. Second, the mitochondrial outer membrane enzyme glycerol-3-phosphate acyltransferase esterifies an acyl-group to the sn-1 position of sn-glycerol 3-phosphate to form 1-acyl-sn-glycerol 3-phosphate (lysophosphatidic acid or LPA). Third, the enzyme 1-acyl-sn-glycerol-3-phosphate acyltransferase converts LPA into phosphatidic acid (PA or 1,2-diacyl-sn-glycerol 3-phosphate) by esterifying an acyl-group to the sn-2 position of the glycerol backbone. PA is then transferred to the inner mitochondrial membrane to continue cardiolipin synthesis. Fourth, magnesium-dependent phosphatidate cytidylyltransferase catalyzes the conversion of PA into CDP-diacylglycerol. Fifth, CDP-diacylglycerol--glycerol-3-phosphate 3-phosphatidyltransferase synthesizes phosphatidylglycerophosphate (PGP). Sixth, phosphatidylglycerophosphatase and protein-tyrosine phosphatase dephosphorylates PGP to form phosphatidylglycerol (PG). Last, cardiolipin synthase catalyzes the synthesis of cardiolipin by transferring a phosphatidyl group from a second CDP-diacylglycerol to PG. It requires a divalent metal cation cofactor.

References:
PMID 16678169, PMID 21173190, PMID 22409430, PMID 18238778, PMID 24549054, PMID 7772607, PMID 14702039, PMID 17974005